One carbon pool by folate in Lacticaseibacillus rhamnosus
Subsystem of Lactobacillus rhamnosus strain R19-3 (Tjmoutinho/Lactobacillus), a genome-scale metabolic model of Lacticaseibacillus rhamnosus. It holds 11 reactions and 7 genes.
The model file names no subsystems; reactions are grouped by the subsystem or pathway that their identifiers have in BiGG, VMH, KEGG or MetaCyc, so a group may be only a fragment of its pathway.

1. 5-methyltetrahydrofolate:NADP+ oxidoreductase (rxn00910_c), EC 1.5.1.20
   NADP + 5-Methyltetrahydrofolate <=> NADPH + H+ + 5-10-Methylenetetrahydrofolate  (cytosol)
   Genes: 47715_._137_._peg_._770

2. 5,10-methylenetetrahydrofolate:NADP+ oxidoreductase (rxn00907_c), EC 1.5.1.5
   NADP + 5-10-Methylenetetrahydrofolate <=> NADPH + 5-10-Methenyltetrahydrofolate  (cytosol)
   Genes: 47715_._137_._peg_._910 and 47715_._137_._peg_._910

3. 5,10-Methenyltetrahydrofolate 5-hydrolase(decyclizing) (rxn01211_c), EC 3.5.4.9
   H2O + 5-10-Methenyltetrahydrofolate <=> H+ + 10-Formyltetrahydrofolate  (cytosol)
   Genes: 47715_._137_._peg_._1013 or (47715_._137_._peg_._910 and 47715_._137_._peg_._910)

4. Formate:tetrahydrofolate ligase (ADP-forming) (rxn00690_c), EC 6.3.4.3
   ATP + Formate + Tetrahydrofolate <=> ADP + Phosphate + 10-Formyltetrahydrofolate  (cytosol)
   Genes: 47715_._137_._peg_._1013

5. rxn03005 (rxn03005_c), EC 2.1.2.2
   2 H+ + Tetrahydrofolate + N-Formyl-GAR <=> H2O + 5-10-Methenyltetrahydrofolate + GAR  (cytosol)
   Genes: 47715_._137_._peg_._1178

6. S-Aminomethyldihydrolipoylprotein:(6S)-tetrahydrofolate aminomethyltransferase (ammonia-forming) (rxn01652_c), EC 2.1.2.10
   H2O + 5-10-Methenyltetrahydrofolate <=> H+ + 5-Formyltetrahydrofolate  (cytosol)
   Genes: 47715_._137_._peg_._1178

7. 5-Formyltetrahydrofolate:L-glutamate N-formiminotransferase (rxn02283_c), EC 2.1.2.5
   L-Glutamate + 5-Formyltetrahydrofolate <=> H+ + Tetrahydrofolate + N-Formyl-L-glutamate  (cytosol)
   Genes: 47715_._137_._peg_._923

8. 5,6,7,8-Tetrahydrofolate:NADP+ oxidoreductase (rxn00686_c), EC 1.5.1.3
   NADP + Tetrahydrofolate <=> NADPH + H+ + Dihydrofolate  (cytosol)
   Genes: 47715_._137_._peg_._2337

9. Dihydrofolate:NADP+ oxidoreductase (rxn01602_c), EC 1.5.1.3
   NADP + Dihydrofolate <=> NADPH + H+ + Folate  (cytosol)
   Genes: 47715_._137_._peg_._2337

10. 5-Formyltetrahydrofolate cyclo-ligase (ADP-forming) (rxn01653_c), EC 6.3.3.2
   ATP + 5-Formyltetrahydrofolate => ADP + Phosphate + 5-10-Methenyltetrahydrofolate  (cytosol)
   Genes: 47715_._137_._peg_._1328

11. 5-methyltetrahydrofolate:NAD+ oxidoreductase (rxn04954_c), EC 1.5.1.20
   NAD + 5-Methyltetrahydrofolate <=> NADH + H+ + 5-10-Methylenetetrahydrofolate  (cytosol)
   Genes: 47715_._137_._peg_._770